Roseibium_suaedae (AuReMe/HoloInteract): ceramide and sphingolipid recycling and degradation (yeast)
Organism: Roseibium suaedae
3 reactions and 6 genes.

- a very-long-chain (2'R)-2'-hydroxy-phytoceramide + H2O => a phytosphingosine + a very-long-chain (2R)-2-hydroxy fatty acid in the cytosol. ceramidase domain-containing protein, encoded by BUA94_RS03450.
- a dihydroceramide + H2O <=> sphinganine + a carboxylate in the cytosol. ceramidase domain-containing protein, encoded by BUA94_RS03450.
- palmitate + coenzyme A + ATP => palmitoyl-CoA + diphosphate + AMP in the cytosol. long-chain fatty acid--CoA ligase, encoded by (BUA94_RS13110) or (BUA94_RS09885) or (BUA94_RS13590) or (BUA94_RS18725) or (BUA94_RS21930).

Genes: BUA94_RS03450, BUA94_RS13110, BUA94_RS09885, BUA94_RS13590, BUA94_RS18725, BUA94_RS21930